Lactobacillus plantarum strain RI-507 (Tjmoutinho/Lactobacillus): Drug metabolism - cytochrome P450
Organism: Lactiplantibacillus plantarum
3 reactions and 5 genes.
The model file names no subsystems; reactions are grouped by the subsystem or pathway that their identifiers have in BiGG, VMH, KEGG or MetaCyc, so a group may be only a fragment of its pathway.

- NAD + 4-Hydroxy-5-phenyltetrahydro-1,3-oxazin-2-one ⇌ NADH + H+ + 5-Phenyl-1,3-oxazinane-2,4-dione in the cytosol. 4-hydroxy-5-phenyltetrahydro-1,3-oxazin-2-one:NAD+ oxidoreductase (EC 1.1.1.1), encoded by 1590_._372_._peg_._1236 or 1590_._372_._peg_._264 or 1590_._372_._peg_._3151 or 1590_._372_._peg_._3280 or 1590_._372_._peg_._622.
- NADH + H+ + Aldophosphamide ⇌ NAD + Alcophosphamide in the cytosol. alcophosphamide:NAD+ oxidoreductase (EC 1.1.1.1), encoded by 1590_._372_._peg_._1236 or 1590_._372_._peg_._264 or 1590_._372_._peg_._3151 or 1590_._372_._peg_._3280 or 1590_._372_._peg_._622.
- NAD + 2-Phenyl-1,3-propanediol monocarbamate ⇌ NADH + H+ + 3-Carbamoyl-2-phenylpropionaldehyde in the cytosol. 2-phenyl-1,3-propanediol monocarbamate:NAD+ oxidoreductase (EC 1.1.1.1), encoded by 1590_._372_._peg_._1236 or 1590_._372_._peg_._264 or 1590_._372_._peg_._3151 or 1590_._372_._peg_._3280 or 1590_._372_._peg_._622.